One subsystem of Clostridium difficile 630 (csbl/Jenior_CdifficileGENRE_2021), a genome-scale metabolic model of Clostridioides difficile 630: 3 reactions and 2 genes.
The model file names no subsystems; reactions are grouped by the subsystem or pathway that their identifiers have in BiGG, VMH, KEGG or MetaCyc, so a group may be only a fragment of its pathway.

reaction | equation | compartment | EC | gene rule | PMID
trans-2-Methyl-5-isopropylhexa-2,5-dienal dehydrogenase | H2O + NAD + trans-2-Methyl-5-isopropylhexa-2,5-dienal <-> NADH + 2 H+ + trans-2-Methyl-5-isopropylhexa-2,5-dienoic acid | cytosol | 1.2.1.- | 272563_._8_._peg_._3377 | -
cis-2-Methyl-5-isopropylhexa-2,5-dienal dehydrogenase | H2O + NAD + cis-2-Methyl-5-isopropylhexa-2,5-dienal <-> NADH + 2 H+ + cis-2-Methyl-5-isopropylhexa-2,5-dienoic acid | cytosol | 1.2.1.- | 272563_._8_._peg_._3377 | -
rxn04238 | H2O + 4-Isopropenyl-2-oxy-cyclohexanecarboxyl-CoA <-> H+ + 3-Isopropenylpimelyl-CoA | cytosol | 3.7.1.- | 272563_._8_._peg_._3588 | -

Subsystem: Limonene and pinene degradation